One subsystem of 1777880.0 (lanl/friendlyNets), a genome-scale metabolic model of Streptococcus sp. DD12: 4 reactions and 3 genes.
The model file names no subsystems; reactions are grouped by the subsystem or pathway that their identifiers have in BiGG, VMH, KEGG or MetaCyc, so a group may be only a fragment of its pathway.

- L-Sorbose + Protein N-pros-phosphohistidine <-> L-Sorbose 1P + Protein histidine in the cytosol. Protein-N(pai)-phosphohistidine:sugar N(pai)-phosphotransferase (EC 2.7.1.69), encoded by WP_066915673.1.
- ATP + D-fructose-1-phosphate -> ADP + H+ + D-fructose-1,6-bisphosphate in the cytosol. ATP:D-fructose-1-phosphate 6-phosphotransferase (EC 2.7.1.56), encoded by WP_066915039.1.
- D-fructose-1-phosphate <-> D-Glyceraldehyde + Glycerone-phosphate in the cytosol. D-Fructose 1-phosphate D-glyceraldehyde-3-phosphate-lyase (EC 4.1.2.13), encoded by WP_066916953.1.
- D-mannose-6-phosphate -> 6-O-phosphonato-beta-D-fructofuranose in the cytosol. D-mannose-6-phosphate aldose-ketose-isomerase (EC 5.3.1.8), no gene assigned.

Subsystem: Fructose and mannose metabolism